A KEGG organism pathway
Organism: Rickettsia rickettsii Morgan (Prokaryotes > Bacteria > Alphaproteobacteria > Rickettsia)
Projected from a reference pathway through KEGG orthologs, so not all of it need apply to this organism.

[Reactions]
  2-Oxoadipate => Glutaryl-CoA. 2-Oxoadipate + CoA + NAD+ <=> Glutaryl-CoA + CO2 + NADH + H+ (R01933, EC 1.2.1.-). Catalysed by dihydrolipoyl dehydrogenase: RRM_04105, RRM_06335; 2-oxoglutarate dehydrogenase E2 component (dihydrolipoamide succinyltransferase): RRM_01280.

The pathway described above: Tryptophan metabolism - Rickettsia rickettsii Morgan
KEGG pathway rrm00380
Class: Metabolism > Amino acid metabolism
